lane122s000517_bin.1.p (franciscozorrilla/soil_auxo): Purine and Pyrimidine Biosynthesis
Organism: an organism or community that the file does not name
19 reactions and 19 genes.
The model file names no subsystems; reactions are grouped by the subsystem or pathway that their identifiers have in BiGG, VMH, KEGG or MetaCyc, so a group may be only a fragment of its pathway.

- L-Aspartate + GTP + IMP → N6-(1,2-Dicarboxyethyl)-AMP + GDP + 2 H+ + Phosphate in the cytosol. Adenylosuccinate synthase (EC 6.3.4.4), encoded by NODE_10_length_103748_cov_68_628479_35.
- N6-(1,2-Dicarboxyethyl)-AMP ⇌ AMP + Fumarate in the cytosol. Adenylsuccinate lyase (EC 4.3.2.2), encoded by NODE_6_length_175637_cov_63_035361_83.
- (S)-2-[5-Amino-1-(5-phospho-D-ribosyl)imidazole-4-carboxamido]succinate ⇌ 5-Amino-1-(5-Phospho-D-ribosyl)imidazole-4-carboxamide + Fumarate in the cytosol. Adenylosuccinate lyase (EC 4.3.2.2), encoded by NODE_6_length_175637_cov_63_035361_83.
- 10-Formyltetrahydrofolate + 5-Amino-1-(5-Phospho-D-ribosyl)imidazole-4-carboxamide ⇌ 5-Formamido-1-(5-phospho-D-ribosyl)imidazole-4-carboxamide + 5,6,7,8-Tetrahydrofolate in the cytosol. Phosphoribosylaminoimidazolecarboxamide formyltransferase (EC 2.1.2.3), encoded by NODE_6_length_175637_cov_63_035361_75.
- H2O + IMP ⇌ 5-Formamido-1-(5-phospho-D-ribosyl)imidazole-4-carboxamide in the cytosol. IMP cyclohydrolase (EC 2.1.2.3, 3.5.4.10), encoded by NODE_6_length_175637_cov_63_035361_75.
- 10-Formyltetrahydrofolate + N1-(5-Phospho-D-ribosyl)glycinamide ⇌ N2-Formyl-N1-(5-phospho-D-ribosyl)glycinamide + H+ + 5,6,7,8-Tetrahydrofolate in the cytosol. Phosphoribosylglycinamide formyltransferase (EC 2.1.2.2), encoded by NODE_6_length_175637_cov_63_035361_76.
- ATP + N2-Formyl-N1-(5-phospho-D-ribosyl)glycinamide + L-Glutamine + H2O → ADP + 2-(Formamido)-N1-(5-phospho-D-ribosyl)acetamidine + L-Glutamate + 2 H+ + Phosphate in the cytosol. Phosphoribosylformylglycinamidine synthase (EC 6.3.5.3), encoded by NODE_5_length_200462_cov_59_385373_99.
- L-Aspartate + Carbamoyl phosphate → N-Carbamoyl-L-aspartate + H+ + Phosphate in the cytosol. Aspartate carbamoyltransferase (EC 2.1.3.2), encoded by NODE_1_length_871958_cov_52_655330_598.
- (S)-Dihydroorotate + H2O ⇌ N-Carbamoyl-L-aspartate + H+ in the cytosol. Dihydroorotase (EC 3.5.2.3), encoded by NODE_1_length_871958_cov_52_655330_599.
- ATP + L-Glutamine + H2O + UTP → ADP + CTP + L-Glutamate + 2 H+ + Phosphate in the cytosol. CTP synthase (glutamine) (EC 6.3.4.2), encoded by NODE_2_length_853550_cov_63_413624_588.
- (S)-Dihydroorotate + O2 → Hydrogen peroxide + Orotate in the cytosol. Dihydoorotic acid dehydrogenase  irreversible (EC 1.3.99.11), encoded by NODE_1_length_871958_cov_52_655330_602 and NODE_1_length_871958_cov_52_655330_603.
- Orotidine 5'-phosphate + Diphosphate ⇌ Orotate + 5-Phospho-alpha-D-ribose 1-diphosphate in the cytosol. Orotate phosphoribosyltransferase (EC 2.4.2.10), encoded by NODE_1_length_871958_cov_52_655330_605.
- L-Glutamine + H2O + 5-Phospho-alpha-D-ribose 1-diphosphate → L-Glutamate + Diphosphate + 5-Phospho-beta-D-ribosylamine in the cytosol. Glutamine phosphoribosyldiphosphate amidotransferase (EC 2.4.2.14), encoded by NODE_6_length_175637_cov_63_035361_78.
- ATP + Glycine + 5-Phospho-beta-D-ribosylamine ⇌ ADP + N1-(5-Phospho-D-ribosyl)glycinamide + H+ + Phosphate in the cytosol. Phosphoribosylglycinamide synthase (EC 6.3.4.13), encoded by NODE_6_length_175637_cov_63_035361_74.
- H2O + IMP + NAD+ → H+ + NADH + Xanthosine 5'-phosphate in the cytosol. IMP dehydrogenase (EC 1.1.1.205), encoded by NODE_15_length_18201_cov_67_335081_17 or NODE_1_length_871958_cov_52_655330_538.
- ATP + L-Glutamine + H2O + Xanthosine 5'-phosphate → AMP + L-Glutamate + GMP + 2 H+ + Diphosphate in the cytosol. GMP synthase (EC 6.3.5.2), encoded by NODE_6_length_175637_cov_63_035361_114.
- DATP + GMP ⇌ DADP + GDP in the cytosol. Guanylate kinase  GMPdATP (EC 2.7.4.8), encoded by NODE_1_length_871958_cov_52_655330_618.
- H+ + Orotidine 5'-phosphate → CO2 + UMP in the cytosol. Orotidine-5'-phosphate decarboxylase (EC 4.1.1.23), encoded by NODE_1_length_871958_cov_52_655330_604.
- 5-amino-1-(5-phospho-D-ribosyl)imidazole-4-carboxylate + L-Aspartate + ATP → (S)-2-[5-Amino-1-(5-phospho-D-ribosyl)imidazole-4-carboxamido]succinate + ADP + H+ + Phosphate in the cytosol. Phosphoribosylaminoimidazolesuccinocarboxamide synthase (EC 6.3.2.6), encoded by NODE_6_length_175637_cov_63_035361_82.